Phenylalanine metabolism in Yarrowia lipolytica (strain CLIB 122 / E 150)
Subsystem of Path2Models BMID000000140996, a genome-scale metabolic model of Yarrowia lipolytica (strain CLIB 122 / E 150). It holds 12 reactions and 16 genes.
The model assigns no subsystems; reactions are grouped by the KEGG pathway of their KEGG reaction, so a group may be only a fragment of its pathway. Arrows are two-way because the pipeline did not curate directions.

reaction | equation | compartment | EC | gene rule | PMID
Phenylpyruvate:oxygen oxidoreductase (hydroxylating,decarboxylating) | CO(2) + (2-hydroxyphenyl)acetate ⇌ keto-phenylpyruvate + dioxygen | intracellular | 1.13.11.27 | YALI0B21846g | -
Phenethylamine:oxygen oxidoreductase (deaminating) | H2O + dioxygen + phenylethylamine ⇌ NH4(+) + hydrogen peroxide + phenylacetaldehyde | intracellular | 1.4.3.21, 1.4.3.22, 1.4.3.4, 1.4.3.6 | YALI0C18315g or YALI0C22792g | -
2-phenylacetamide amidohydrolase | H(+) + H2O + 2-phenylacetamide ⇌ H(+) + NH4(+) + phenylacetate | intracellular | 3.5.1.4 | YALI0E11847g or YALI0E34771g or YALI0F16401g | -
L-phenylalanine:NAD+ oxidoreductase (deaminating) | H2O + NAD(+) + L-phenylalanine ⇌ H(+) + NADH(2-) + NH4(+) + keto-phenylpyruvate | intracellular | 1.4.1.20, 1.4.1.9 | YALI0B02178g or YALI0C05258g or YALI0E01254g or YALI0E20977g or YALI0F29337g | -
Phenylacetaldehyde:NAD+ oxidoreductase | H2O + phenylacetaldehyde + NAD(+) ⇌ 2 H(+) + NADH(2-) + phenylacetate | intracellular | 1.2.1.39, 1.2.1.5 | YALI0D07942g or YALI0F04444g | -
R05487 | H2O + (2-hydroxyphenyl)acetate + NAD(+) ⇌ H(+) + NADH(2-) + dioxygen + phenylacetate | intracellular | 1.14.13.- | YALI0F03663g | -
(S)-3-hydroxyacyl-CoA:NAD+ oxidoreductase | H(+) + NADH(2-) + 3-oxoadipyl-CoA(5-) ⇌ 3-hydroxyadipyl-CoA + NAD(+) | intracellular | 1.1.1.157, 1.1.1.35 | YALI0C08811g | -
(3S)-3-hydroxyacyl-CoA hydro-lyase | H2O + 2,3-didehydroadipoyl-CoA ⇌ 3-hydroxyadipyl-CoA | intracellular | 4.2.1.17 | YALI0B10406g | -
L-Phenylalanine:oxygen oxidoreductase (deaminating) | H2O + dioxygen + L-phenylalanine ⇌ NH4(+) + keto-phenylpyruvate + hydrogen peroxide | intracellular | 1.4.3.2 | YALI0B02178g or YALI0C05258g or YALI0E01254g or YALI0E20977g or YALI0F29337g | -
L-Phenylalanine:2-oxoglutarate aminotransferase | 2-oxoglutarate + L-phenylalanine ⇌ keto-phenylpyruvate + L-glutamate | intracellular | 2.6.1.1, 2.6.1.24, 2.6.1.42, 2.6.1.5, 2.6.1.57, 2.6.1.58, 2.6.1.60, 2.6.1.7, 2.6.1.9 | YALI0E20977g or YALI0E01254g or YALI0B02178g or YALI0F29337g or YALI0C05258g | -
L-phenylalanine:pyruvate aminotransferase | pyruvate + L-phenylalanine ⇌ keto-phenylpyruvate + L-alanine zwitterion | intracellular | 2.6.1.58 | YALI0C05258g or YALI0B02178g or YALI0E01254g or YALI0E20977g or YALI0F29337g | -
Aldehyde:NADP+ oxidoreductase | H2O + phenylacetaldehyde + NADP(+) ⇌ H(+) + H(+) + phenylacetate + NADPH | intracellular | 1.2.1.39, 1.2.1.5 | YALI0D07942g or YALI0F04444g | -

Genes: YALI0D07942g, YALI0F04444g, YALI0C18315g, YALI0C22792g, YALI0B21846g, YALI0E20977g, YALI0E01254g, YALI0B02178g, YALI0F29337g, YALI0C05258g, YALI0E11847g, YALI0E34771g, YALI0F16401g, YALI0F03663g, YALI0C08811g, YALI0B10406g